Peptidoglycan biosynthesis - Hydrogenophaga sp. BPS33
KEGG pathway hyn00550
Organism: Hydrogenophaga sp. BPS33 (Prokaryotes > Bacteria > Betaproteobacteria > Hydrogenophaga)
Projected from a reference pathway through KEGG orthologs, so not all of it need apply to this organism.
Class: Metabolism > Glycan biosynthesis and metabolism

Reactions
UDP-N-acetyl-alpha-D-glucosamine => UDP-N-acetyl-3-(1-carboxyvinyl)-D-glucosamine. Phosphoenolpyruvate + UDP-N-acetyl-alpha-D-glucosamine <=> UDP-N-acetyl-3-(1-carboxyvinyl)-D-glucosamine + Orthophosphate (R00660, EC 2.5.1.7). Catalysed by UDP-N-acetylglucosamine 1-carboxyvinyltransferase: murA (F9K07_25345).
UDP-N-acetyl-3-(1-carboxyvinyl)-D-glucosamine => UDP-N-acetylmuramate. UDP-N-acetylmuramate + NAD+ <=> UDP-N-acetyl-3-(1-carboxyvinyl)-D-glucosamine + NADH + H+ (R03191, EC 1.3.1.98). Catalysed by UDP-N-acetylmuramate dehydrogenase: murB (F9K07_22490).
UDP-N-acetylmuramate => UDP-N-acetylmuramoyl-L-alanine. ATP + UDP-N-acetylmuramate + L-Alanine <=> ADP + Orthophosphate + UDP-N-acetylmuramoyl-L-alanine (R03193, EC 6.3.2.8). Catalysed by UDP-N-acetylmuramate--alanine ligase: F9K07_24500.
UDP-N-acetylmuramoyl-L-alanine => UDP-N-acetylmuramoyl-L-alanyl-D-glutamate. ATP + UDP-N-acetylmuramoyl-L-alanine + D-Glutamate <=> ADP + Orthophosphate + UDP-N-acetylmuramoyl-L-alanyl-D-glutamate (R02783, EC 6.3.2.9). Catalysed by UDP-N-acetylmuramoylalanine--D-glutamate ligase: murD (F9K07_24515).
UDP-N-acetylmuramoyl-L-alanyl-gamma-D-glutamyl-L-lysine + D-Alanyl-D-alanine => UDPMurNAc(oyl-L-Ala-D-gamma-Glu-L-Lys-D-Ala-D-Ala). ATP + UDP-N-acetylmuramoyl-L-alanyl-gamma-D-glutamyl-L-lysine + D-Alanyl-D-alanine <=> ADP + Orthophosphate + UDPMurNAc(oyl-L-Ala-D-gamma-Glu-L-Lys-D-Ala-D-Ala) (R04573, EC 6.3.2.10). Catalysed by UDP-N-acetylmuramoyl-tripeptide--D-alanyl-D-alanine ligase: murF (F9K07_24525).
UDPMurNAc(oyl-L-Ala-D-gamma-Glu-L-Lys-D-Ala-D-Ala) + di-trans,poly-cis-Undecaprenyl phosphate => MurAc(oyl-L-Ala-D-gamma-Glu-L-Lys-D-Ala-D-Ala)-diphospho-undecaprenol. UDPMurNAc(oyl-L-Ala-D-gamma-Glu-L-Lys-D-Ala-D-Ala) + di-trans,poly-cis-Undecaprenyl phosphate <=> UMP + MurAc(oyl-L-Ala-D-gamma-Glu-L-Lys-D-Ala-D-Ala)-diphospho-undecaprenol (R05629, EC 2.7.8.13). Catalysed by phospho-N-acetylmuramoyl-pentapeptide-transferase: F9K07_24520.
MurAc(oyl-L-Ala-D-gamma-Glu-L-Lys-D-Ala-D-Ala)-diphospho-undecaprenol => Undecaprenyl-diphospho-N-acetylmuramoyl-(N-acetylglucosamine)-L-alanyl-gamma-D-glutamyl-L-lysyl-D-alanyl-D-alanine. MurAc(oyl-L-Ala-D-gamma-Glu-L-Lys-D-Ala-D-Ala)-diphospho-undecaprenol + UDP-N-acetyl-alpha-D-glucosamine <=> Undecaprenyl-diphospho-N-acetylmuramoyl-(N-acetylglucosamine)-L-alanyl-gamma-D-glutamyl-L-lysyl-D-alanyl-D-alanine + UDP (R05662, EC 2.4.1.227). Catalysed by UDP-N-acetylglucosamine--N-acetylmuramyl-(pentapeptide) pyrophosphoryl-undecaprenol N-acetylglucosamine transferase: murG (F9K07_24505).
UDP-N-acetylmuramoyl-L-alanyl-D-glutamate => UDP-N-acetylmuramoyl-L-alanyl-gamma-D-glutamyl-meso-2,6-diaminopimelate. ATP + UDP-N-acetylmuramoyl-L-alanyl-D-glutamate + meso-2,6-Diaminoheptanedioate <=> ADP + Orthophosphate + UDP-N-acetylmuramoyl-L-alanyl-gamma-D-glutamyl-meso-2,6-diaminopimelate (R02788, EC 6.3.2.13). Catalysed by UDP-N-acetylmuramoyl-L-alanyl-D-glutamate--2,6-diaminopimelate ligase: F9K07_24530.
UDP-N-acetylmuramoyl-L-alanyl-gamma-D-glutamyl-meso-2,6-diaminopimelate + D-Alanyl-D-alanine => UDP-N-acetylmuramoyl-L-alanyl-D-glutamyl-6-carboxy-L-lysyl-D-alanyl-D-alanine. ATP + UDP-N-acetylmuramoyl-L-alanyl-gamma-D-glutamyl-meso-2,6-diaminopimelate + D-Alanyl-D-alanine <=> ADP + Orthophosphate + UDP-N-acetylmuramoyl-L-alanyl-D-glutamyl-6-carboxy-L-lysyl-D-alanyl-D-alanine (R04617, EC 6.3.2.10). Catalysed by UDP-N-acetylmuramoyl-tripeptide--D-alanyl-D-alanine ligase: murF.
UDP-N-acetylmuramoyl-L-alanyl-D-glutamyl-6-carboxy-L-lysyl-D-alanyl-D-alanine + di-trans,poly-cis-Undecaprenyl phosphate => Undecaprenyl-diphospho-N-acetylmuramoyl-L-alanyl-D-glutamyl-meso-2,6-diaminopimeloyl-D-alanyl-D-alanine. UDP-N-acetylmuramoyl-L-alanyl-D-glutamyl-6-carboxy-L-lysyl-D-alanyl-D-alanine + di-trans,poly-cis-Undecaprenyl phosphate <=> UMP + Undecaprenyl-diphospho-N-acetylmuramoyl-L-alanyl-D-glutamyl-meso-2,6-diaminopimeloyl-D-alanyl-D-alanine (R05630, EC 2.7.8.13). Catalysed by phospho-N-acetylmuramoyl-pentapeptide-transferase: F9K07_24520.
Undecaprenyl-diphospho-N-acetylmuramoyl-L-alanyl-D-glutamyl-meso-2,6-diaminopimeloyl-D-alanyl-D-alanine => Undecaprenyl-diphospho-N-acetylmuramoyl-(N-acetylglucosamine)-L-alanyl-D-glutamyl-meso-2,6-diaminopimeloyl-D-alanyl-D-alanine. Undecaprenyl-diphospho-N-acetylmuramoyl-L-alanyl-D-glutamyl-meso-2,6-diaminopimeloyl-D-alanyl-D-alanine + UDP-N-acetyl-alpha-D-glucosamine <=> Undecaprenyl-diphospho-N-acetylmuramoyl-(N-acetylglucosamine)-L-alanyl-D-glutamyl-meso-2,6-diaminopimeloyl-D-alanyl-D-alanine + UDP (R05032, EC 2.4.1.227). Catalysed by UDP-N-acetylglucosamine--N-acetylmuramyl-(pentapeptide) pyrophosphoryl-undecaprenol N-acetylglucosamine transferase: murG.
UDP-N-acetyl-3-(1-carboxyvinyl)-D-glucosamine => UDP-N-acetylmuramate. UDP-N-acetylmuramate + NADP+ <=> UDP-N-acetyl-3-(1-carboxyvinyl)-D-glucosamine + NADPH + H+ (R03192, EC 1.3.1.98). Catalysed by UDP-N-acetylmuramate dehydrogenase: murB.
D-Alanine <=> D-Alanyl-D-alanine. ATP + 2 D-Alanine <=> ADP + Orthophosphate + D-Alanyl-D-alanine (R01150, EC 6.3.2.4). Catalysed by D-alanine-D-alanine ligase: F9K07_24495.
trans,trans-Farnesyl diphosphate => di-trans,poly-cis-Undecaprenyl diphosphate. trans,trans-Farnesyl diphosphate + 8 Isopentenyl diphosphate <=> di-trans,poly-cis-Undecaprenyl diphosphate + 8 Diphosphate (R06447, EC 2.5.1.31). Catalysed by undecaprenyl diphosphate synthase: uppS (F9K07_13125), F9K07_20800.
di-trans,poly-cis-Undecaprenyl diphosphate => di-trans,poly-cis-Undecaprenyl phosphate. di-trans,poly-cis-Undecaprenyl diphosphate + H2O <=> di-trans,poly-cis-Undecaprenyl phosphate + Orthophosphate (R05627, EC 3.6.1.27). Catalysed by undecaprenyl-diphosphatase: F9K07_20365; undecaprenyl-diphosphatase: F9K07_03300.

Other genes on the map
mtgA (F9K07_24450): monofunctional biosynthetic peptidoglycan transglycosylase [K03814; EC 2.4.99.28]
F9K07_10880: PBP1A family penicillin-binding protein [K05366; EC 2.4.99.28, 3.4.16.4]
F9K07_20385: PBP1A family penicillin-binding protein [K05366; EC 2.4.99.28, 3.4.16.4]
F9K07_25455: penicillin-binding protein 1A [K05366; EC 2.4.99.28, 3.4.16.4]
pbpC (F9K07_22430): penicillin-binding protein 1C [K05367; EC 2.4.99.28]
ftsW (F9K07_24510): putative lipid II flippase FtsW [K03588; EC 2.4.99.28]
rodA (F9K07_24370): rod shape-determining protein RodA [K05837; EC 2.4.99.28]
mrdA (F9K07_01905): penicillin-binding protein 2 [K05515; EC 3.4.16.4]
F9K07_24535: penicillin-binding protein 2 [K03587; EC 3.4.16.4]
F9K07_02355: D-alanyl-D-alanine carboxypeptidase [K07258; EC 3.4.16.4]
dacB (F9K07_27190): D-alanyl-D-alanine carboxypeptidase/D-alanyl-D-alanine-endopeptidase [K07259; EC 3.4.16.4, 3.4.21.-]
